Organism: Saccharomyces cerevisiae S288C
Source: YMDB

Proteins:
Probable 1-acyl-sn-glycerol-3-phosphate acyltransferase (SLC1, YDL052C, P33333); Glycerol-3-phosphate O-acyltransferase 1 (GPT1, YBL011W, P32784); Glycerol-3-phosphate O-acyltransferase 2 (GPT2, YKR067W, P36148); Lysophospholipid acyltransferase (ALE1, YOR175C, Q08548); CDP-diacylglycerol--glycerol-3-phosphate 3-phosphatidyltransferase (PGS1, YCL004W, P25578); Phosphatidate cytidylyltransferase (CDS1, YBR029C, P38221); Cardiolipin synthase (CRD1, YDL142C, Q07560); Lipase 5 (TGL5, YOR081C, Q12043); Lipase 4 (TGL4, YKR089C, P36165); Phosphatidylglycerophosphatase GEP4, mitochondrial (GEP4, YHR100C, P38812); Taz1p (N1NWI7); Cld1p (N1P9W4); Mitochondrial distribution and morphology protein 35 (MDM35, YKL053C-A, O60200); Mitochondrial distribution and morphology protein 10 (MDM10, YAL010C, P18409); Maintenance of mitochondrial morphology protein 1 (MMM1, YLL006W, P41800); Mitochondrial distribution and morphology protein 34 (MDM34, YGL219C, P53083); Phosphatidate cytidylyltransferase, mitochondrial (TAM41, YGR046W, P53230); Protein UPS1, mitochondrial (UPS1, YLR193C, Q05776); Lysophosphatidic acid:oleoyl-CoA acyltransferase 1 (LOA1, YPR139C, Q06508); Mitochondrial distribution and morphology protein 12 (MDM12, YOL009C, Q92328)

Metabolites:
Coenzyme A; Glycerol 3-phosphate; Pyrophosphate; LPA(16:0/0:0); Cytidine triphosphate; Palmityl-CoA; Dihydroxyacetone phosphate; Cytidine monophosphate; NADPH; NADP; hexadec-2-enoyl-CoA; palmitoyl-CoA; hydron; water; phosphate; PA(16:0/16:1(9Z)); CL(12:0/14:1(9Z)/16:0/20:1(11Z)); 1-MLCL(0:0/12:0/14:1(9Z)/16:0); 2-MLCL(12:0/14:1(9Z)/16:0/0:0); CDP-DG(12:0/14:1(9Z)); CDP-DG(16:0/20:1(11Z)); PA(12:0/14:1(9Z)); PGP(16:0/16:0); PG(16:0/16:0); Glycerone phosphate

Reactions of these enzymes among the pathway's metabolites:
1. PA(12:0/14:1(9Z)) + Hydrogen Ion + Cytidine triphosphate => Pyrophosphate + CDP-DG(12:0/14:1(9Z)); enzyme: Phosphatidate cytidylyltransferase (CDS1), Phosphatidate cytidylyltransferase, mitochondrial (TAM41)
2. CDP-DG(12:0/14:1(9Z)) + Glycerol 3-phosphate => PGP(16:0/16:0) + Hydrogen Ion + Cytidine monophosphate; enzyme: CDP-diacylglycerol--glycerol-3-phosphate 3-phosphatidyltransferase (PGS1)
3. PGP(16:0/16:0) + water => phosphate + PG(16:0/16:0); enzyme: Phosphatidylglycerophosphatase GEP4, mitochondrial (GEP4)
4. PG(16:0/16:0) + CDP-DG(16:0/20:1(11Z)) => Cytidine monophosphate + Hydrogen Ion + CL(12:0/14:1(9Z)/16:0/20:1(11Z)); enzyme: Cardiolipin synthase (CRD1)
5. CL(12:0/14:1(9Z)/16:0/20:1(11Z)) => 1-MLCL(0:0/12:0/14:1(9Z)/16:0); enzyme: Cld1p (N1P9W4)
6. 2-MLCL(12:0/14:1(9Z)/16:0/0:0) => CL(12:0/14:1(9Z)/16:0/20:1(11Z)); enzyme: Taz1p (N1NWI7)

Pathway: Cardiolipin Biosynthesis CL(12:0/14:1(9Z)/16:0/20:1(11Z)) (PW006643)